AGORA2 Escherichia fergusonii ECD227: CoA synthesis
Organism: Escherichia fergusonii ECD227
12 reactions and 10 genes.

1. 3-methyl-2-oxobutanoate hydroxymethyltransferase, EC 2.1.2.11
   3-methyl-2-oxobutanoate + H2O + 5,10-Methylenetetrahydrofolate → 2-Dehydropantoate + 5,6,7,8-Tetrahydrofolate  (cytosol)
   Genes: 981367.3.199.peg
   MetaNetX MNXR3626

2. 2-dehydropantoate 2-reductase, EC 1.1.1.169
   2-Dehydropantoate + H+ + NADPH → NADP+ + (R)-Pantoate  (cytosol)
   Genes: 981367.3.2622.peg

3. pantothenate synthase, EC 6.3.2.1
   beta-alanine + ATP + (R)-Pantoate → AMP + H+ + (R)-Pantothenate + Diphosphate  (cytosol)
   Genes: 981367.3.198.peg
   MetaNetX MNXR4088

4. Pantothenate Kinase, EC 2.7.1.33
   ATP + (R)-Pantothenate → D-4-Phosphopantothenate + ADP + H+  (cytosol)
   Genes: 981367.3.3704_7.peg
   Rhea 16376; KEGG R03018; MetaNetX MNXR103050

5. Phosphopantothenate-Cysteine Ligase, EC 6.3.2.-, 6.3.2.5
   D-4-Phosphopantothenate + ATP + L-cysteine → N-((R)-4-Phosphopantothenoyl)-L-cysteine + AMP + H+ + Diphosphate  (cytosol)
   Genes: ECD227_RS03460
   Rhea 25159; KEGG R04230; MetaNetX MNXR103120

6. Phosphopantothenoylcysteine Decarboxylase, EC 4.1.1.36
   N-((R)-4-Phosphopantothenoyl)-L-cysteine + H+ → CO2 + Pantetheine 4-phosphate  (cytosol)
   Genes: 981367.3.3870.peg
   Rhea 16796; KEGG R03269; MetaNetX MNXR103098

7. Phosphopantetheine Adenylyltransferase (Ec 2.7.7.3)
   ATP + H+ + Pantetheine 4-phosphate → Dephospho-CoA + Diphosphate  (cytosol)
   Genes: 981367.3.3865_15.peg
   MetaNetX MNXR4514

8. Dephospho Coenzyme A Kinase, EC 2.7.1.24
   ATP + Dephospho-CoA → ADP + CoA + H+  (cytosol)
   Genes: 981367.3.168_12.peg
   Rhea 18248; KEGG R00130; MetaNetX MNXR97762

9. ATP:Pantothenate 4-Phosphotransferase, EC 2.7.1.33
   ATP + pantetheine ⇌ ADP + H+ + Pantetheine 4-phosphate  (cytosol)
   Genes: 981367.3.3704_7.peg
   MetaNetX MNXR5843

10. (R)-4-Phosphopantothenate:L-Cysteine Ligase Ec:6.3.2.5
   D-4-Phosphopantothenate + CTP + L-cysteine → N-((R)-4-Phosphopantothenoyl)-L-cysteine + CMP + H+ + Diphosphate  (cytosol)
   Genes: 981367.3.3870.peg
   MetaNetX MNXR4400

11. acyl-carrier protein synthase, EC 2.7.8.7
   apoprotein + CoA → acyl carrier protein + H+ + adenosine 3,5-bismonophosphate(4-)  (cytosol)
   Genes: ECD227_RS18450
   MetaNetX MNXR81542

12. [acyl-carrier-protein] phosphodiesterase, EC 3.1.4.14
   acyl carrier protein + H2O → apoprotein + H+ + Pantetheine 4-phosphate  (cytosol)
   Genes: ECD227_RS08980
   MetaNetX MNXR81549

Genes: ECD227_RS18450, ECD227_RS08980, 981367.3.168_12.peg, 981367.3.2622.peg, 981367.3.199.peg, 981367.3.198.peg, 981367.3.3704_7.peg, 981367.3.3870.peg, ECD227_RS03460, 981367.3.3865_15.peg